Xenobiotics metabolism in Escherichia coli ARS4 2123
Subsystem of AGORA2 Escherichia coli ARS4 2123, a genome-scale metabolic model of Escherichia coli ARS4 2123, version 2.01. It holds 34 reactions and 42 genes.

reaction | equation | compartment | EC | gene rule | PMID
2-Aryl-2-methylmalonate carboxy-lyase | 2-Aryl-2-methylmalonate + H+ ⇌ 2-Arylpropionate + CO2 | cytosol | - | ECARS42123_RS10405 or WP_001283469.1 | -
alcophosphamide:NAD+ oxidoreductase | Aldophosphamide + H+ + NADH ⇌ Alcophosphamide + NAD+ | cytosol | - | WP_000645206.1 or ECARS42123_RS16195 or WP_001058802.1 or WP_000737363.1 or WP_000700787.1 or ECARS42123_RS04635 or ECARS42123_RS21115 or ECARS42123_RS03170 or ECARS42123_RS01200 or ECARS42123_RS14855 or WP_001314371.1 | -
2-carboxybenzaldehyde dehydrogenase | H2O + NAD+ + o-Formylbenzoic acid ⇌ 2 H+ + NADH + Phthalate | cytosol | - | ECARS42123_RS05415 or WP_000799946.1 or WP_001289173.1 | -
Cyclohexylamine:oxygen oxidoreductase (deaminating) | Cyclohexylamine + H2O + O2 → Cyclohexanone + Hydrogen peroxide + Ammonium | cytosol | - | WP_001094492.1 or ECARS42123_RS09320 | -
cis-3-Chloro-2-propene-1-ol:NAD+ oxidoreductase | cis-3-Chloro-2-propene-1-ol + NAD+ ⇌ cis-3-Chloroallyl aldehyde + H+ + NADH | cytosol | - | ECARS42123_RS04635 or WP_000645206.1 or WP_001058802.1 or ECARS42123_RS16195 or WP_000700787.1 or WP_000737363.1 or WP_001314371.1 or ECARS42123_RS21115 or ECARS42123_RS03170 or ECARS42123_RS01200 or ECARS42123_RS14855 | -
Cephalosporin-C acetylhdrolase | Cephalosporin C + H2O ⇌ Acetate + Deacetylcephalosporin C + H+ | cytosol | - | WP_001305368.1 | -
2,2-Dialkylglycine carboxylyase(amino-transferring) | 2,2-Dialkylglycine + 2 H+ + Pyruvate ⇌ L-alanine + CO2 + Dialkyl ketone | cytosol | - | WP_000771876.1 | -
Malonyl-CoA:3,4-dichloroaniline N-malonyltransferase | 3,4-Dichloroaniline + Malonyl-CoA ⇌ N-(3,4-Dichlorophenyl)-malonamate + CoA | cytosol | - | ECARS42123_RS14920 or WP_000187882.1 | -
Dichloromethane chloride-lyase (chloride-hydrolysing) | Dichloromethane + H2O ⇌ 2 Hydrochloric Acid + formaldehyde | cytosol | - | ECARS42123_RS07045 or WP_000281682.1 or ECARS42123_RS03490 | -
formaldehyde:NAD+ oxidoreductase (mycothiol-formylating) | formaldehyde + Mycothiol + NAD+ ⇌ H+ + NADH + S-Formylmycothiol | cytosol | - | WP_001289173.1 or ECARS42123_RS05415 or WP_000799946.1 | -
5,6-dihydro-5-fluorouracil amidohydrolase | 5,6-Dihydro-5-fluorouracil + H2O ⇌ alpha-Fluoro-beta-ureidopropionic acid + H+ | cytosol | - | ECARS42123_RS01750 | -
5-deoxy-5-fluorocytidine aminohydrolase | 5-Deoxy-5-fluorocytidine + H2O + H+ ⇌ 5-Deoxy-5-fluorouridine + Ammonium | cytosol | - | ECARS42123_RS20270 | -
N-Formimino-L-aspartate iminohydrolase | H2O + N-Formimino-L-aspartate ⇌ N-Formyl-L-aspartate + Ammonium | cytosol | - | ECARS42123_RS20325 | -
ATP:5-fluorodeoxyuridine 5-phosphotransferase | 5-Fluorodeoxyuridine + ATP ⇌ 5-Fluorodeoxyuridine monophosphate + ADP | cytosol | - | WP_001173653.1 | -
ATP:5-fluorouridine 5-phosphotransferase | 5-Fluorouridine + ATP ⇌ 5-Fluorouridine monophosphate + ADP | cytosol | - | ECARS42123_RS08360 or WP_000808354.1 | -
5-fluorouridine monophosphate:diphosphate phospho-alpha-D-ribosyl-transferase | 5-Fluorouracil + H+ + 5-Phospho-alpha-D-ribose 1-diphosphate ⇌ 5-Fluorouridine monophosphate + Diphosphate | cytosol | - | ECARS42123_RS10940 or WP_000334221.1 | -
ATP:guanidinoethyyl-methyl-phosphate phosphotransferase | ATP + Guanidinoethyl methyl phosphate ⇌ ADP + H+ + N-Phosphoguanidinoethyl methyl phosphate | cytosol | - | WP_001296288.1 or ECARS42123_RS09860 | -
Trichloroethanol:NAD+ Oxidoreductase | Chloral Hydrate + H+ + NADH → Trichloroethanol + H2O + NAD+ | cytosol | 1.1.1.1 | WP_000700787.1 or WP_000737363.1 or WP_000645206.1 or ECARS42123_RS16195 or WP_001058802.1 or ECARS42123_RS04635 or ECARS42123_RS01200 or ECARS42123_RS14855 or ECARS42123_RS21115 or ECARS42123_RS03170 or WP_001314371.1 | -
4-Hydroxymethylsalicylaldehyde: NAD+ Oxidoreductase | 2-Hydroxy-4-hydroxymethyl-benzaldehyde + H2O + NAD+ ⇌ 4-Hydroxymethylsalicylate + 2 H+ + NADH | cytosol | - | WP_000799946.1 or ECARS42123_RS05415 or WP_001289173.1 | -
1-Hydroxy-2-naphthaldehyde: NAD+ Oxidoreductase | 1-Hydroxy-2-naphthaldehyde + H2O + NAD+ ⇌ 1-Hydroxy-2-naphthoate + 2 H+ + NADH | cytosol | - | WP_001289173.1 or ECARS42123_RS05415 or WP_000799946.1 | -
2-hydroxy-6-oxocyclohexane-1-carbonyl-CoA hydrolase (decyclizing) | 6-Oxo-2-hydroxycyclohexane-1-carboxyl-CoA + H2O ⇌ 3-Hydroxypimelyl-CoA + H+ | cytosol | - | WP_000419072.1 or ECARS42123_RS11695 or ECARS42123_RS21040 | -
4-hydroxy-5-phenyltetrahydro-1,3-oxazin-2-one:NAD+ oxidoreductase | 4-Hydroxy-5-phenyltetrahydro-1,3-oxazin-2-one + NAD+ ⇌ 5-Phenyl-1,3-oxazinane-2,4-dione + H+ + NADH | cytosol | - | ECARS42123_RS04635 or WP_001058802.1 or ECARS42123_RS16195 or WP_000645206.1 or WP_000700787.1 or WP_000737363.1 or WP_001314371.1 or ECARS42123_RS03170 or ECARS42123_RS21115 or ECARS42123_RS14855 or ECARS42123_RS01200 | -
3-Isopropylbut-3-enoyl-CoA thioesterase | 3-Isopropylbut-3-enoyl-CoA + H2O ⇌ 3-Isopropylbut-3-enoic acid + CoA + 2 H+ | cytosol | - | WP_000419072.1 or ECARS42123_RS11695 or ECARS42123_RS21040 | -
2-Ketocyclohexane-1-carboxyl-CoA Hydrolase | 2-Oxocyclohexane-1-carbonyl-CoA + H2O ⇌ 2 H+ + Pimeloyl-CoA | cytosol | - | ECARS42123_RS21040 or ECARS42123_RS11695 or WP_000419072.1 | -
ATP:5-methyldeoxycytidine-5-phosphate phosphotransferase | ATP + Deoxy-5-methylcytidylate ⇌ 5-Methyldeoxycytidine diphosphate + ADP | cytosol | - | WP_000224573.1 | -
3-Methylsalicylaldehyde: NAD+ Oxidoreductase | H2O + 2-Hydroxy-3-methylbenzaldehyde + NAD+ ⇌ 3-Methylsalicylate + 2 H+ + NADH | cytosol | - | ECARS42123_RS05415 or WP_000799946.1 or WP_001289173.1 | -
1-Naphthaldehyde: NAD+ Oxidoreductase | 1-Naphthaldehyde + H2O + NAD+ ⇌ alpha-Naphthoic acid + 2 H+ + NADH | cytosol | - | WP_001289173.1 or WP_000799946.1 or ECARS42123_RS05415 | -
2-Naphthaldehyde: NAD+ Oxidoreductase | 2-Naphthaldehyde + H2O + NAD+ ⇌ beta-Naphthoic acid + 2 H+ + NADH | cytosol | - | WP_000799946.1 or ECARS42123_RS05415 or WP_001289173.1 | -
Penicillin hydrolase | H2O + Penicillin ⇌ H+ + Penicilloic acid | cytosol | - | ECARS42123_RS01750 | -
Penicillin G Hydrolase | H2O + Penicillin G → Benzylpenicilloic acid + H+ | cytosol | - | ECARS42123_RS01750 | -
2-phenyl-1,3-propanediol monocarbamate:NAD+ oxidoreductase | 2-Phenyl-1,3-propanediol monocarbamate + NAD+ ⇌ 3-Carbamoyl-2-phenylpropionaldehyde + H+ + NADH | cytosol | - | ECARS42123_RS04635 or WP_000700787.1 or WP_000737363.1 or ECARS42123_RS16195 or WP_001058802.1 or WP_000645206.1 or WP_001314371.1 or ECARS42123_RS14855 or ECARS42123_RS01200 or ECARS42123_RS21115 or ECARS42123_RS03170 | -
trans-3-Chloro-2-propene-1-ol:NAD+ oxidoreductase | NAD+ + trans-3-Chloro-2-propene-1-ol ⇌ H+ + NADH + trans-3-Chloroallyl aldehyde | cytosol | - | WP_001314371.1 or ECARS42123_RS03170 or ECARS42123_RS21115 or ECARS42123_RS14855 or ECARS42123_RS01200 or ECARS42123_RS04635 or WP_001058802.1 or ECARS42123_RS16195 or WP_000645206.1 or WP_000737363.1 or WP_000700787.1 | -
6-thioinosine 5-monophosphate:NAD+ oxidoreductase | 6-Thioinosine 5-monophosphate + H2O + NAD+ ⇌ 6-Thioxanthine 5-monophosphate + H+ + NADH | cytosol | - | WP_001299507.1 | -
ATP:viomycin O-phosphotransferase | ATP + Viomycin ⇌ ADP + H+ + O-Phosphoviomycin | cytosol | - | ECARS42123_RS02360 or WP_000002899.1 | -

Genes: ECARS42123_RS10405, WP_001283469.1, WP_000645206.1, ECARS42123_RS16195, WP_001058802.1, WP_000737363.1, WP_000700787.1, ECARS42123_RS04635, ECARS42123_RS21115, ECARS42123_RS03170, ECARS42123_RS01200, ECARS42123_RS14855, WP_001314371.1, ECARS42123_RS05415, WP_000799946.1, WP_001289173.1, WP_001094492.1, ECARS42123_RS09320, WP_001305368.1, WP_000771876.1, ECARS42123_RS14920, WP_000187882.1, ECARS42123_RS07045, WP_000281682.1, ECARS42123_RS03490, ECARS42123_RS01750, ECARS42123_RS20270, ECARS42123_RS20325, WP_001173653.1, ECARS42123_RS08360, WP_000808354.1, ECARS42123_RS10940, WP_000334221.1, WP_001296288.1, ECARS42123_RS09860, WP_000419072.1, ECARS42123_RS11695, ECARS42123_RS21040, WP_000224573.1, WP_001299507.1, ECARS42123_RS02360, WP_000002899.1